EMBL GEMs Xanthomonas massiliensis SN8: Lysine metabolism
Organism: Xanthomonas massiliensis SN8
16 reactions and 10 genes.
The model file names no subsystems; reactions are grouped by the subsystem or pathway that their identifiers have in BiGG, VMH, KEGG or MetaCyc, so a group may be only a fragment of its pathway.

1. Lysine oxygenase (LYSMO), EC 1.13.12.2
   L-Lysine + O2 -> CO2 + H+ + H2O + 5-Aminopentanamide  (cytosol)

2. APENTAMAH, EC 3.5.1.30
   H2O + 5-Aminopentanamide -> 5-Aminopentanoate + Ammonia  (cytosol)
   Genes: WP_066096208.1

3. 5-aminopentanoate:2-oxoglutarate aminotransferase (APTNAT), EC 2.6.1.48
   2-Oxoglutarate + 5-Aminopentanoate <-> L-Glutamate + 5-Oxopentanoate  (cytosol)

4. 2 aminoadipate transaminase (AATA), EC 2.6.1.39
   L-Glutamate + 2 Oxoadipate <-> 2-Oxoglutarate + L 2 Aminoadipate  (cytosol)

5. D Lysine2 oxoglutarate aminotransferase (DLYSOXGAT)
   2-Oxoglutarate + D-Lysine <-> D-Glutamate + 6-Amino-2-oxohexanoate  (cytosol)

6. PPD2CSPp spontaneous cyclization reaction (AOXHEXCYCL)
   6-Amino-2-oxohexanoate <-> H2O + Delta1-Piperideine-2-carboxylate  (cytosol)

7. L PipecolateNADP 2 oxidoreductase (1PPDCRc), EC 1.5.1.21
   H+ + NADPH + Delta1-Piperideine-2-carboxylate -> NADP+ + L-Pipecolate  (cytosol)
   Genes: WP_066098649.1

8. L Pipecolateoxygen 1 6 oxidoreductase (LPCOXc), EC 1.5.3.7
   O2 + L-Pipecolate -> H+ + Hydrogen peroxide + 2,3,4,5-Tetrahydropyridine-2-carboxylate  (cytosol)
   Genes: WP_066095339.1

9. AAPSAS (AADSACYCL), EC 1.2.1.31, 1.4.1.18
   H+ + H2O + 2,3,4,5-Tetrahydropyridine-2-carboxylate <-> L 2 Aminoadipate 6 semialdehyde  (cytosol)

10. L-aminoadipate-semialdehyde dehydrogenase (NADH) (AASAD3), EC 1.2.1.31
   H2O + NAD+ + L 2 Aminoadipate 6 semialdehyde -> 2 H+ + NADH + L 2 Aminoadipate  (cytosol)
   Genes: WP_066097159.1

11. Glutarate-semialdehyde:NAD+ oxidoreductase (OXPTNDH), EC 1.2.1.20
   H2O + NAD+ + 5-Oxopentanoate -> 2 H+ + NADH + Glutarate  (cytosol)
   Genes: WP_066094917.1 or WP_066095540.1 or WP_066097369.1

12. Glutaryl-CoA synthetase (GLCOAS), EC 6.2.1.6
   ATP + CoA + Glutarate -> ADP + Phosphate + Glutaryl-CoA  (cytosol)
   Genes: WP_066097826.1

13. Glutaryl-CoA dehydrogenase (citosol) (GLUTCOADHc), EC 1.3.99.7
   FAD + H+ + Glutaryl-CoA -> Crotonoyl-CoA + CO2 + FADH2  (cytosol)

14. Lysine racemase (LYSRC), EC 5.1.1.9
   L-Lysine <-> D-Lysine  (cytosol)

15. 2 Oxoadipatelipoamde 2 oxidoreductase decarboxylating and acceptor succinylating (OXOADLR), EC 1.2.4.2
   H+ + 2 Oxoadipate + Lipoamide -> CO2 + S-Glutaryldihydrolipoamide  (cytosol)
   Genes: WP_066096399.1

16. Glutaryl CoAdihydrolipoamide S succinyltransferase (GLCOASYNT), EC 2.3.1.61
   CoA + S-Glutaryldihydrolipoamide -> Dihydrolipoamide + Glutaryl-CoA  (cytosol)
   Genes: WP_066096396.1